One subsystem of Model Exported from COBRA Toolbox (emilpaulitz/PCM), a genome-scale metabolic model of an organism or community that the file does not name: 3 reactions and 1 gene.

- NAD+ + Glycine + H+, proton + [Protein]-L-cysteine => 3 H2O, water + ADP-5-ethyl-4-methylthiazole-2-carboxylate + Nicotinamide + [Protein]-dehydroalanine in the chloroplast. NAD+:glycine ADP-D-ribosyltransferase (dehydroalanine-producing) (EC 2.4.2.60), encoded by At5g54770.
- H2O, water + ADP-5-ethyl-4-methylthiazole-2-carboxylate <=> Adenosine 5-monophosphate + 2 H+, proton + 2-(2-Carboxy-4-methylthiazol-5-yl)ethyl phosphate in the chloroplast. R10711, encoded by At5g54770.
- H+, proton + Hydrosulfide + [Protein]-dehydroalanine => [Protein]-L-cysteine in the chloroplast. unknown reaction; added to make thiamine phostphate biosynthesis possible, no gene assigned.

Subsystem: MetaCyc:thiazole component of thiamine diphosphate biosynthesis III